filtered-Reactions.tbl (DriesClose/Validation-PaRMMoSaHN): formaldehyde assimilation III (dihydroxyacetone cycle)
Organism: an organism or community that the file does not name
13 reactions and 7 genes.

- H2O + D-fructose-1,6-bisphosphate => Phosphate + D-fructose-6-phosphate in the cytosol. D-Fructose-1,6-bisphosphate 1-phosphohydrolase (EC 3.1.3.11), encoded by OCPOBL_10690.
- ATP + Glycerone => H+ + ADP + Glycerone-phosphate in the cytosol. ATP:glycerone phosphotransferase (EC 2.7.1.29), encoded by OCPOBL_19030.
- Glyceraldehyde3-phosphate <=> Glycerone-phosphate in the cytosol. D-glyceraldehyde-3-phosphate aldose-ketose-isomerase (EC 5.3.1.1), encoded by OCPOBL_03765.
- D-fructose-1,6-bisphosphate <=> Glycerone-phosphate + Glyceraldehyde3-phosphate in the cytosol. D-fructose-1,6-bisphosphate D-glyceraldehyde-3-phosphate-lyase (glycerone-phosphate-forming) (EC 4.1.2.13, 4.1.2.7), encoded by OCPOBL_11125.
- Sedoheptulose 1,7-bisphosphate <=> Glycerone-phosphate + D-Erythrose4-phosphate in the cytosol. Sedoheptulose 1,7-bisphosphate D-glyceraldehyde-3-phosphate-lyase (EC 4.1.2.13, 4.1.2.7), encoded by OCPOBL_11125.
- D-fructose-1-phosphate <=> Glycerone-phosphate + D-Glyceraldehyde in the cytosol. D-Fructose 1-phosphate D-glyceraldehyde-3-phosphate-lyase (EC 4.1.2.13, 4.1.2.7), encoded by OCPOBL_11125.
- 1,6-di-O-phosphonato-beta-D-fructofuranose <=> Glycerone-phosphate + Glyceraldehyde3-phosphate in the cytosol. beta-D-fructose-1,6-bisphosphate D-glyceraldehyde-3-phosphate-lyase (glycerone-phosphate-forming) (EC 4.1.2.13, 4.1.2.7), encoded by OCPOBL_11125.
- Phosphate + NAD + Glyceraldehyde3-phosphate <=> H+ + NADH + 1,3-Bisphospho-D-glycerate in the cytosol. D-Glyceraldehyde-3-phosphate:NAD+ oxidoreductase(phosphorylating) (EC 1.2.1.12), encoded by OCPOBL_03755.
- ATP + 3-Phosphoglycerate <=> ADP + 1,3-Bisphospho-D-glycerate in the cytosol. ATP:3-phospho-D-glycerate 1-phosphotransferase (EC 2.7.2.3), encoded by OCPOBL_03760.
- D-Ribulose5-phosphate <=> D-Xylulose5-phosphate in the cytosol. D-Ribulose-5-phosphate 3-epimerase (EC 5.1.3.1), encoded by OCPOBL_02120.
- H2O + 1,6-di-O-phosphonato-beta-D-fructofuranose => Phosphate + 6-O-phosphonato-beta-D-fructofuranose in the cytosol. beta-D-Fructose 1,6-bisphosphate 1-phosphohydrolase (EC 3.1.3.11), encoded by OCPOBL_10690.
- H2O + 1,6-di-O-phosphonato-beta-D-fructofuranose => Phosphate + D-fructose-6-phosphate in the cytosol. Fructose-bisphosphatase (EC 3.1.3.11), encoded by OCPOBL_10690.
- L-ribulose-5-phosphate <=> L-Xylulose 5-phosphate in the cytosol. Ribulose Phosphate 3 Epimerase (EC 5.1.3.1), encoded by OCPOBL_02120.

Genes: OCPOBL_10690, OCPOBL_19030, OCPOBL_03765, OCPOBL_03755, OCPOBL_11125, OCPOBL_03760, OCPOBL_02120